One subsystem of m9-EX_fru_e:10.0Context_Model (extrevaro/e-merlin), a genome-scale metabolic model of Escherichia coli str. K-12 substr. MG1655: 9 reactions and 22 genes.
The model file names no subsystems; reactions are grouped by the subsystem or pathway that their identifiers have in BiGG, VMH, KEGG or MetaCyc, so a group may be only a fragment of its pathway.

- Acetate + ATP C10H12N5O13P3 <=> Acetyl phosphate + ADP C10H12N5O10P2 in the cytosol. Acetate kinase (EC 2.7.2.1, 2.7.2.15), encoded by purT [b1849] or ackA [b2296] or tdcD [b3115].
- Acetyl-CoA + Phosphate <=> Acetyl phosphate + CoA in the cytosol. Phosphotransacetylase (EC 2.3.1.8), encoded by pta [b2297] or eutD [b2458].
- Acetate + ATP C10H12N5O13P3 + CoA => Acetyl-CoA + AMP C10H12N5O7P + Diphosphate in the cytosol. Acetyl-CoA synthetase (EC 6.2.1.1), encoded by acs [b4069].
- Acetaldehyde + CoA + NAD+ <=> Acetyl-CoA + H+ + NADH in the cytosol. Acetaldehyde dehydrogenase (acetylating) (EC 1.2.1.10), encoded by mhpF [b0351] or adhE [b1241].
- 2 Flavodoxin semi oxidized + CoA + Pyruvate <=> Acetyl-CoA + 2 Flavodoxin reduced + CO2 + H+ in the cytosol. Pyruvate synthase, encoded by (fldA [b0684] and ydbK [b1378]) or (ydbK [b1378] and fldB [b2895]).
- Ethanol + NAD+ <=> Acetaldehyde + H+ + NADH in the cytosol. Alcohol dehydrogenase (ethanol) (EC 1.1.1.1, 1.1.1.71), encoded by frmA [b0356] or adhE [b1241] or adhP [b1478].
- NAD+ + D-Lactate <=> H+ + NADH + Pyruvate in the cytosol. D-lactate dehydrogenase (EC 1.1.1.28), encoded by ldhA [b1380] or dld [b2133].
- CoA + Pyruvate => Acetyl-CoA + Formate in the cytosol. Pyruvate formate lyase (EC 2.3.1.54), encoded by (pflA [b0902] and pflB [b0903]) or (pflA [b0902] and tdcE [b3114]) or (pflD [b3951] and pflC [b3952]) or (pflA [b0902] and pflB [b0903] and grcA [b2579]).
- H+ + Oxaloacetate => CO2 + Pyruvate in the cytosol. Oxaloacetate decarboxylase (EC 1.1.1.38, 1.1.1.40, 4.1.1.3), encoded by eda [b1850].

Subsystem: Pyruvate metabolism